One subsystem of AGORA2 Campylobacter coli 1148, a genome-scale metabolic model of Campylobacter coli 1148, version 2.01: 8 reactions and 9 genes.

1. Formate Dehydrogenase, EC 1.2.1.2
   Formate + Nicotinamide adenine dinucleotide -> Carbon dioxide + Nicotinamide adenine dinucleotide - reduced  (cytosol)
   Genes: CCO25_RS06165

2. Formamide hydro-lyase
   Formamide <-> hydrogen cyanide + Water  (cytosol)
   Genes: CCO25_RS06995 or CCO25_RS06990

3. Glycolaldehyde dehydrogenase, EC 1.2.1.21
   glycolaldehyde + Water + Nicotinamide adenine dinucleotide <-> glycolate + 2 proton + Nicotinamide adenine dinucleotide - reduced  (cytosol)
   Genes: CCO25_RS06960

4. Glycolate oxidase, EC 1.1.3.15
   glycolate + O2 -> glyoxylate + Hydrogen peroxide  (cytosol)
   Genes: CCO25_RS03200

5. Glyoxylate Oxidase
   glyoxylate + Water + Nicotinamide adenine dinucleotide -> 2 proton + Nicotinamide adenine dinucleotide - reduced + oxalate(2-)  (cytosol)
   Genes: aldA [WP_002779469.1]

6. Glyoxylate:NADP+ oxidoreductase (CoA-oxalylating)
   Coenzyme A + glyoxylate + Nicotinamide adenine dinucleotide phosphate <-> Nicotinamide adenine dinucleotide phosphate - reduced + oxalyl-CoA  (cytosol)
   Genes: WP_002804916.1 or fdh3B [WP_002779352.1] or WP_002799827.1

7. (S)-2-Hydroxy-acid:oxygen 2-oxidoreductase
   O2 + (S)-2-Hydroxy acid <-> 2-Oxocarboxylate + Hydrogen peroxide  (cytosol)
   Genes: CCO25_RS03200

8. lacaldehyde reductase (S-propane-1,2-diol forming), EC 1.1.1.77
   proton + (S)-lactaldehyde + Nicotinamide adenine dinucleotide - reduced <-> (S)-propane-1,2-diol + Nicotinamide adenine dinucleotide  (cytosol)

Subsystem: Glyoxylate and dicarboxylate metabolism